iCN718 strain model 470.3357: Urea cycle and metabolism of amino groups
Organism: Acinetobacter baumannii strain 470.3357
20 reactions and 25 genes.

1. Glutamate 5-kinase (GLU5K), EC 2.7.2.11
   ATP C10H12N5O13P3 + L-Glutamate → ADP C10H12N5O10P2 + L-Glutamate 5-phosphate  (cytosol)
   Genes: ABAYE0962

2. Glutamate-5-semialdehyde dehydrogenase (G5SD), EC 1.2.1.41
   L-Glutamate 5-phosphate + H+ + Nicotinamide adenine dinucleotide phosphate - reduced → L-Glutamate 5-semialdehyde + Nicotinamide adenine dinucleotide phosphate + Phosphate  (cytosol)
   Genes: ABAYE3276

3. L-glutamate 5-semialdehyde dehydratase (spontaneous) (G5SADs)
   L-Glutamate 5-semialdehyde ⇌ 1-Pyrroline-5-carboxylate + H2O + H+  (cytosol)

4. Pyrroline-5-carboxylate reductase (P5CR), EC 1.5.1.2
   1-Pyrroline-5-carboxylate + 2 H+ + Nicotinamide adenine dinucleotide phosphate - reduced ⇌ Nicotinamide adenine dinucleotide phosphate + L-Proline  (cytosol)
   Genes: ABAYE2533 or ABAYE3151

5. Pyrroline-5-carboxylate reductase(nadh) (P5CRx), EC 1.5.1.2, 1.5.99.8
   1-Pyrroline-5-carboxylate + 2 H+ + Nicotinamide adenine dinucleotide - reduced → Nicotinamide adenine dinucleotide + L-Proline  (cytosol)
   Genes: ABAYE2533 or ABAYE3151

6. N-acetylglutamate synthase (ACGS), EC 2.3.1.1
   Acetyl-CoA + L-Glutamate → N-Acetyl-L-glutamate + Coenzyme A + H+  (cytosol)
   Genes: ABAYE3105 or ABAYE3839

7. Acetylglutamate kinase (ACGK), EC 2.7.2.8
   N-Acetyl-L-glutamate + ATP C10H12N5O13P3 → N-Acetyl-L-glutamyl 5-phosphate + ADP C10H12N5O10P2  (cytosol)
   Genes: ABAYE2927

8. N-acetyl-g-glutamyl-phosphate reductase (AGPR), EC 1.2.1.38
   N-Acetyl-L-glutamyl 5-phosphate + H+ + Nicotinamide adenine dinucleotide phosphate - reduced → N-Acetyl-L-glutamate 5-semialdehyde + Nicotinamide adenine dinucleotide phosphate + Phosphate  (cytosol)
   Genes: ABAYE1653

9. Acetylornithine transaminase (ACOTA), EC 2.6.1.11
   N-Acetyl-L-glutamate 5-semialdehyde + L-Glutamate → N2-Acetyl-L-ornithine + 2-Oxoglutarate  (cytosol)
   Genes: ABAYE1625

10. Ornithine transacetylase (ORNTAC), EC 2.3.1.35
   N2-Acetyl-L-ornithine + L-Glutamate ⇌ N-Acetyl-L-glutamate + Ornithine  (cytosol)
   Genes: ABAYE3105

11. Ornithine carbamoyltransferase (OCBT), EC 2.1.3.3
   Carbamoyl phosphate + Ornithine → L-Citrulline + H+ + Phosphate  (cytosol)
   Genes: ABAYE1571

12. Argininosuccinate synthase (ARGSS), EC 6.3.4.5
   L-Aspartate + ATP C10H12N5O13P3 + L-Citrulline ⇌ AMP C10H12N5O7P + N(omega)-(L-Arginino)succinate + H+ + Diphosphate  (cytosol)
   Genes: ABAYE2641

13. Argininosuccinate lyase (ARGSL), EC 4.3.2.1
   N(omega)-(L-Arginino)succinate ⇌ L-Arginine + Fumarate  (cytosol)
   Genes: ABAYE3511

14. N4 AcetylaminobutanalNAD oxidoreductase (NABTNO), EC 1.2.1.3
   H2O + N4 Acetylaminobutanal C6H11NO2 + Nicotinamide adenine dinucleotide ⇌ 4 Acetamidobutanoate C6H10NO3 + 2 H+ + Nicotinamide adenine dinucleotide - reduced  (cytosol)
   Genes: ABAYE1028 or ABAYE1460 or ABAYE2333 or ABAYE2837

15. 4-Aminobutyraldehyde:NAD+ oxidoreductase (4ABUTD), EC 1.2.1, 1.2.1.3
   4-Aminobutanal + H2O + Nicotinamide adenine dinucleotide phosphate ⇌ 4-Aminobutanoate + 2 H+ + Nicotinamide adenine dinucleotide phosphate - reduced  (cytosol)
   Genes: ABAYE1028 or ABAYE1460 or ABAYE2333 or ABAYE2837

16. Alpha-Aminobutyryl histidine hydrolase (AABHH), EC 3.4.13.18, 3.4.13.20, 3.4.13.3
   4-Aminobutanoate + L-Histidine ⇌ H2O + Homocarnosine  (cytosol)
   Genes: ABAYE1209

17. Methylthioadenosine nucleosidase (MTAN), EC 3.2.2.16, 3.2.2.9
   5-Methylthioadenosine + H2O ⇌ 5-Methylthio-D-ribose + Adenine  (cytosol)
   Genes: ABAYE3028 or ABAYE3846

18. GUANIDINOBUTANAMIDE-NH3-RXN (AMID), EC 3.5.1.4
   4 Guanidinobutanamide C5H13N4O + H2O ⇌ 4 Guanidinobutanoate C5H11N3O2 + Ammonium  (cytosol)
   Genes: ABAYE1700 or ABAYE2422

19. Urease (UREA), EC 3.5.1.5
   H2O + 2 H+ + Urea CH4N2O ⇌ CO2 + 2 Ammonium  (cytosol)
   Genes: ABAYE2776 and ABAYE2777 and ABAYE2778

20. Allophanate hydrolase (ALPHNH), EC 3.5.1.54
   Allophanate C2H3N2O3 + H2O + 3 H+ ⇌ 2 CO2 + 2 Ammonium  (cytosol)
   Genes: ABAYE2439

Genes: ABAYE0962, ABAYE3276, ABAYE2533, ABAYE3151, ABAYE3105, ABAYE3839, ABAYE2927, ABAYE1653, ABAYE1625, ABAYE1571, ABAYE2641, ABAYE3511, ABAYE1028, ABAYE1460, ABAYE2333, ABAYE2837, ABAYE3028, ABAYE3846, ABAYE1209, ABAYE1700, ABAYE2422, ABAYE2776, ABAYE2777, ABAYE2778, ABAYE2439